peptidoglycan cross-bridge biosynthesis I (S. aureus) in an organism or community that the file does not name
Subsystem of metaCycRxns (SysBioChalmers/RAVEN), a genome-scale metabolic model of an organism or community that the file does not name. It holds 3 reactions.

1. N-acetylmuramoyl-L-alanyl-D-glutamyl-L-lysyl-D-alanyl-D-alanine-diphosphoundecaprenyl-N-acetylglucosamine:N6-glycine transferase, EC 2.3.2.16
   GlcNAc-(1->4)-MurNAc(oyl-L-Ala-gamma-D-iGln-L-Lys-D-Ala-D-Ala)-diphosphoundecaprenol + Charged-GLY-tRNAs => GlcNAc-(1->4)-MurNAc(oyl-L-Ala-gamma-D-iGln-L-Lys-(Gly)-D-Ala-D-Ala)-diphosphoundecaprenol + GLY-tRNAs + H+

2. N-acetylmuramoyl-L-alanyl-D-glutamyl-L-lysyl-(N6-glycyl)-D-alanyl-D-alanine-diphosphoundecaprenyl-N-acetylglucosamine:glycine glycyltransferase, EC 2.3.2.17
   GlcNAc-(1->4)-MurNAc(oyl-L-Ala-gamma-D-iGln-L-Lys-(Gly)-D-Ala-D-Ala)-diphosphoundecaprenol + 2 Charged-GLY-tRNAs => N-acetyl-muramoyl-(pentapeptide)-(glycyl)3-N-acetylglucosamine-diphosphoundecaprenol + 2 GLY-tRNAs + 2 H+

3. N-acetylmuramoyl-L-alanyl-D-glutamyl-L-lysyl-(N6-triglycine)-D-alanyl-D-alanine-diphosphoundecaprenyl-N-acetylglucosamine:glycine glycyltransferase, EC 2.3.2.18
   N-acetyl-muramoyl-(pentapeptide)-(glycyl)3-N-acetylglucosamine-diphosphoundecaprenol + 2 Charged-GLY-tRNAs => N-acetyl-muramoyl-(pentapeptide)-(glycyl)5-N-acetylglucosamine-diphosphoundecaprenol + 2 GLY-tRNAs + 2 H+